One subsystem of Results_151012_ethanol_0.25_iMM904_NADcorrected_1127_FTHFLm_g_m_n_c (tlawrence3/Tasmanian-Devil), a genome-scale metabolic model of Saccharomyces cerevisiae S288C: 9 reactions and 6 genes.
The model file names no subsystems; reactions are grouped by the subsystem or pathway that their identifiers have in BiGG, VMH, KEGG or MetaCyc, so a group may be only a fragment of its pathway.

reaction | equation | compartment | EC | gene rule | PMID
L aminoadipate semialdehyde dehydrogenase  NADPH | L 2 Aminoadipate → L 2 Aminoadipate 6 semialdehyde | cytosol | 1.2.1.95, 1.2.1. | LYS2 and LYS5 | -
Saccharopine dehydrogenase  NADP  L glutamate forming | L 2 Aminoadipate 6 semialdehyde + L_Glutamate ⇌ L_Saccharopine | cytosol | 1.5.1.10, 1.5.1.9 | LYS9 | -
Saccharopine dehydrogenase  NAD  L lysine forming | L_Saccharopine ⇌ 2_Oxoglutarate + L_Lysine | cytosol | 1.5.1.7 | LYS1 | -
L aminoadipate semialdehyde dehydrogenase  NADH | L 2 Aminoadipate → L 2 Aminoadipate 6 semialdehyde | cytosol | 1.2.1.31 | LYS2 and LYS5 | -
2 methylcitrate dehydratase  mitochondrial | 2 Hydroxybutane 1 2 4 tricarboxylate ⇌ But 1 ene 1 2 4 tricarboxylate | mitochondrion | - | - | -
Homoacontinate hydratase  mitochondrial | But 1 ene 1 2 4 tricarboxylate ⇌ Homoisocitrate | mitochondrion | 4.2.1.114, 4.2.1.36 | LYS4 | -
Homoisocitrate dehydrogenase | Homoisocitrate ⇌ Oxaloglutarate | mitochondrion | 1.1.1.155, 1.1.1.286, 1.1.1.87 | LYS12 | -
Non enzymatic reaction | Oxaloglutarate ⇌ 2_Oxoadipate + CO2 | mitochondrion | 1.1.1.286, 1.1.1.87 | - | -
2 Oxobutanoate dehydrogenase | 2_Oxobutanoate + Coenzyme_A → CO2 + Propanoyl_CoA | mitochondrion | - | - | -

Genes: LYS2, LYS5, LYS4, LYS12, LYS9, LYS1

Subsystem: Threonine and Lysine Metabolism